# Metabolic pathways - Mycoplasma putrefaciens KS1 (part 1 of 2)
KEGG pathway mpf01100
Organism: Mycoplasma putrefaciens KS1 (Prokaryotes > Bacteria > Mycoplasmatota > Mycoplasma)
The steps and any description are KEGG's general ones. This genome's genes are matched to them by orthology.
Class: Pathway map

Glycolysis, core module involving three-carbon compounds (module M00002, complete in this genome):
(1) Glycerone phosphate <=> D-Glyceraldehyde 3-phosphate. D-Glyceraldehyde 3-phosphate <=> Glycerone phosphate (R01015, EC 5.3.1.1). Catalysed by triosephosphate isomerase (TIM): tpiA (MPUT_0600).
(2) D-Glyceraldehyde 3-phosphate <=> 3-Phospho-D-glyceroyl phosphate. D-Glyceraldehyde 3-phosphate + Orthophosphate + NAD+ <=> 3-Phospho-D-glyceroyl phosphate + NADH + H+ (R01061, EC 1.2.1.12). Catalysed by glyceraldehyde 3-phosphate dehydrogenase (phosphorylating): gap (MPUT_0204).
(3) 3-Phospho-D-glyceroyl phosphate <=> 3-Phospho-D-glycerate. ATP + 3-Phospho-D-glycerate <=> ADP + 3-Phospho-D-glyceroyl phosphate (R01512, EC 2.7.2.3). Catalysed by phosphoglycerate kinase: pgk (MPUT_0205).
(4) 3-Phospho-D-glycerate <=> 2-Phospho-D-glycerate. 2-Phospho-D-glycerate <=> 3-Phospho-D-glycerate (R01518, EC 5.4.2.12). Catalysed by 2,3-bisphosphoglycerate-independent phosphoglycerate mutase: gpmI (MPUT_0598).
(5) 2-Phospho-D-glycerate <=> Phosphoenolpyruvate. 2-Phospho-D-glycerate <=> Phosphoenolpyruvate + H2O (R00658, EC 4.2.1.11). Catalysed by enolase 1/2/3: eno (MPUT_0576).
(6) Phosphoenolpyruvate <=> Pyruvate. ATP + Pyruvate <=> ADP + Phosphoenolpyruvate (R00200, EC 2.7.1.40). Catalysed by pyruvate kinase: pyk (MPUT_0567).

Phosphate acetyltransferase-acetate kinase pathway, acetyl-CoA => acetate (module M00579, complete in this genome):
(1) Acetyl-CoA <=> Acetyl phosphate. Acetyl-CoA + Orthophosphate <=> CoA + Acetyl phosphate (R00230, EC 2.3.1.8). Catalysed by phosphate acetyltransferase: pta (MPUT_0555).
(2) Acetyl phosphate <=> Acetate. ATP + Acetate <=> ADP + Acetyl phosphate (R00315, EC 2.7.2.1). Catalysed by acetate kinase: ackA (MPUT_0554).

Glycolysis (Embden-Meyerhof pathway), glucose => pyruvate (module M00001, partly present):
(1) alpha-D-Glucose <=> alpha-D-Glucose 6-phosphate. Reaction R01786 or R02189 or R09085. No gene is listed for this step.
(2) alpha-D-Glucose 6-phosphate <=> D-Fructose 6-phosphate (R13199, EC 5.3.1.9). Catalysed by glucose-6-phosphate isomerase: pgiB (MPUT_0271).
(3) D-Fructose 6-phosphate <=> D-Fructose 1,6-bisphosphate. ATP + D-Fructose 6-phosphate <=> ADP + D-Fructose 1,6-bisphosphate (R00756, EC 2.7.1.11). Catalysed by 6-phosphofructokinase 1: pfkA (MPUT_0568).
(4) D-Fructose 1,6-bisphosphate <=> Glycerone phosphate + D-Glyceraldehyde 3-phosphate (R01068, EC 4.1.2.13). Catalysed by fructose-bisphosphate aldolase, class II: fba (MPUT_0683).
(5) Glycerone phosphate <=> D-Glyceraldehyde 3-phosphate. Reaction R01015 (tpiA), as in step 1 of module M00002.
(6) D-Glyceraldehyde 3-phosphate <=> 3-Phospho-D-glyceroyl phosphate. Reaction R01061 (gap), as in step 2 of module M00002.
(7) 3-Phospho-D-glyceroyl phosphate <=> 3-Phospho-D-glycerate. Reaction R01512 (pgk), as in step 3 of module M00002.
(8) 3-Phospho-D-glycerate <=> 2-Phospho-D-glycerate. Reaction R01518 (gpmI), as in step 4 of module M00002.
(9) 2-Phospho-D-glycerate <=> Phosphoenolpyruvate. Reaction R00658 (eno), as in step 5 of module M00002.
(10) Phosphoenolpyruvate <=> Pyruvate. Reaction R00200 (pyk), as in step 6 of module M00002.

Reductive pentose phosphate cycle (Calvin cycle) (module M00165, partly present):
(1) CO2 + D-Ribulose 1,5-bisphosphate <=> 3-Phospho-D-glycerate. Reaction R00024. No gene is listed for this step.
(2) 3-Phospho-D-glycerate <=> 3-Phospho-D-glyceroyl phosphate. Reaction R01512 (pgk), as in step 3 of module M00002.
(3) 3-Phospho-D-glyceroyl phosphate <=> D-Glyceraldehyde 3-phosphate. Reaction R01061 (gap), as in step 2 of module M00002.
(4) D-Glyceraldehyde 3-phosphate <=> Glycerone phosphate. Reaction R01015 (tpiA), as in step 1 of module M00002.
(5) D-Glyceraldehyde 3-phosphate + Glycerone phosphate <=> D-Fructose 1,6-bisphosphate. Reaction R01068 (fba), as in step 4 of module M00001.
(6) D-Fructose 1,6-bisphosphate <=> D-Fructose 6-phosphate. Reaction R00762. No gene is listed for this step.
(7) D-Fructose 6-phosphate + D-Glyceraldehyde 3-phosphate <=> D-Erythrose 4-phosphate + D-Xylulose 5-phosphate (R01067, EC 2.2.1.1). Catalysed by transketolase: tkt (MPUT_0451).
(8) D-Erythrose 4-phosphate + Glycerone phosphate <=> Sedoheptulose 1,7-bisphosphate. Sedoheptulose 1,7-bisphosphate <=> Glycerone phosphate + D-Erythrose 4-phosphate (R01829, EC 4.1.2.13). Catalysed by fructose-bisphosphate aldolase, class II: fba.
(9) From the product of step 7: D-Erythrose 4-phosphate + D-Fructose 6-phosphate <=> Sedoheptulose 7-phosphate + D-Glyceraldehyde 3-phosphate. Reaction R08575. No gene is listed for this step.
(10) From the product of step 8: Sedoheptulose 1,7-bisphosphate <=> Sedoheptulose 7-phosphate. Reaction R01845. No gene is listed for this step.
(11) Sedoheptulose 7-phosphate + D-Glyceraldehyde 3-phosphate <=> D-Ribose 5-phosphate + D-Xylulose 5-phosphate (R01641, EC 2.2.1.1). Catalysed by transketolase: tkt.
(12) D-Ribose 5-phosphate <=> D-Ribulose 5-phosphate (R01056, EC 5.3.1.6). Catalysed by ribose 5-phosphate isomerase B: rpiB (MPUT_0069).
(13) From the product of step 11: D-Xylulose 5-phosphate <=> D-Ribulose 5-phosphate. D-Ribulose 5-phosphate <=> D-Xylulose 5-phosphate (R01529, EC 5.1.3.1). Catalysed by ribulose-phosphate 3-epimerase: rpe (MPUT_0218), MPUT_0383.
(14) D-Ribulose 5-phosphate <=> D-Ribulose 1,5-bisphosphate. Reaction R01523. No gene is listed for this step.

Tetrahydrofolate biosynthesis, GTP => THF (module M00126, partly present):
(1) GTP <=> Formamidopyrimidine nucleoside triphosphate. GTP + H2O <=> Formamidopyrimidine nucleoside triphosphate (R00428, EC 3.5.4.16). Catalysed by GTP cyclohydrolase I: MPUT_0330.
(2) Formamidopyrimidine nucleoside triphosphate <=> 2,5-Diaminopyrimidine nucleoside triphosphate. Formamidopyrimidine nucleoside triphosphate + H2O <=> 2,5-Diaminopyrimidine nucleoside triphosphate + Formate (R05046, EC 3.5.4.16). Catalysed by GTP cyclohydrolase I: MPUT_0330.
(3) 2,5-Diaminopyrimidine nucleoside triphosphate <=> 2,5-Diamino-6-(5'-triphosphoryl-3',4'-trihydroxy-2'-oxopentyl)-amino-4-oxopyrimidine (R05048, EC 3.5.4.16). Catalysed by GTP cyclohydrolase I: MPUT_0330.
(4) 2,5-Diamino-6-(5'-triphosphoryl-3',4'-trihydroxy-2'-oxopentyl)-amino-4-oxopyrimidine <=> 7,8-Dihydroneopterin 3'-triphosphate. 7,8-Dihydroneopterin 3'-triphosphate + H2O <=> 2,5-Diamino-6-(5'-triphosphoryl-3',4'-trihydroxy-2'-oxopentyl)-amino-4-oxopyrimidine (R04639, EC 3.5.4.16). Catalysed by GTP cyclohydrolase I: MPUT_0330.
(5) 7,8-Dihydroneopterin 3'-triphosphate <=> Dihydroneopterin phosphate. Reaction R04638. No gene is listed for this step.
(6) Dihydroneopterin phosphate <=> 7,8-Dihydroneopterin. Reaction R04621. No gene is listed for this step.
(7) 7,8-Dihydroneopterin <=> 6-(Hydroxymethyl)-7,8-dihydropterin. Reaction R03504. No gene is listed for this step.
(8) 6-(Hydroxymethyl)-7,8-dihydropterin <=> 6-Hydroxymethyl-7,8-dihydropterin diphosphate. Reaction R03503. No gene is listed for this step.
(9) From the product of step 7: 6-(Hydroxymethyl)-7,8-dihydropterin <=> Dihydropteroate. Reaction R03066. No gene is listed for this step.
(10) From the product of step 8: 6-Hydroxymethyl-7,8-dihydropterin diphosphate <=> Dihydropteroate. Reaction R03067. No gene is listed for this step.
(11) Dihydropteroate <=> Dihydrofolate. ATP + Dihydropteroate + L-Glutamate <=> ADP + Orthophosphate + Dihydrofolate (R02237, EC 6.3.2.12, 6.3.2.17). Catalysed by dihydrofolate synthase / folylpolyglutamate synthase: folC (MPUT_0093).
(12) Dihydrofolate <=> Tetrahydrofolate. Tetrahydrofolate + NAD+ <=> Dihydrofolate + NADH + H+ (R00936, EC 1.5.1.3). Catalysed by dihydrofolate reductase: folA (MPUT_0488). Alternatively: Tetrahydrofolate + NADP+ <=> Dihydrofolate + NADPH + H+ (R00939, EC 1.5.1.3). Catalysed by dihydrofolate reductase: folA.

Deoxyribonucleotide biosynthesis, ADP/GDP/CDP/UDP => dATP/dGTP/dCTP/dUTP (module M00053, partly present):
(1) ADP <=> dADP. dADP + Thioredoxin disulfide + H2O <=> Thioredoxin + ADP (R02017, EC 1.17.4.1). Catalysed by ribonucleoside-diphosphate reductase alpha chain: nrdE (MPUT_0666); ribonucleoside-diphosphate reductase beta chain: nrdF (MPUT_0664).
(2) dADP <=> dATP. Reaction R01137. No gene is listed for this step.
(3) New starting compound: GDP <=> dGDP. dGDP + Thioredoxin disulfide + H2O <=> GDP + Thioredoxin (R02019, EC 1.17.4.1). Catalysed by ribonucleoside-diphosphate reductase alpha chain: nrdE; ribonucleoside-diphosphate reductase beta chain: nrdF.
(4) dGDP <=> dGTP. Reaction R01857. No gene is listed for this step.
(5) New starting compound: CDP <=> dCDP. dCDP + Thioredoxin disulfide + H2O <=> Thioredoxin + CDP (R02024, EC 1.17.4.1). Catalysed by ribonucleoside-diphosphate reductase alpha chain: nrdE; ribonucleoside-diphosphate reductase beta chain: nrdF.
(6) dCDP <=> dCTP. Reaction R02326. No gene is listed for this step.
(7) New starting compound: UDP <=> dUDP. dUDP + Thioredoxin disulfide + H2O <=> Thioredoxin + UDP (R02018, EC 1.17.4.1). Catalysed by ribonucleoside-diphosphate reductase alpha chain: nrdE; ribonucleoside-diphosphate reductase beta chain: nrdF.
(8) dUDP <=> dUTP. Reaction R02331. No gene is listed for this step.

Adenine ribonucleotide biosynthesis, IMP => ADP,ATP (module M00049, partly present):
(1) IMP <=> N6-(1,2-Dicarboxyethyl)-AMP. GTP + IMP + L-Aspartate <=> GDP + Orthophosphate + N6-(1,2-Dicarboxyethyl)-AMP (R01135, EC 6.3.4.4). Catalysed by adenylosuccinate synthase: purA (MPUT_0066).
(2) N6-(1,2-Dicarboxyethyl)-AMP <=> AMP. N6-(1,2-Dicarboxyethyl)-AMP <=> Fumarate + AMP (R01083, EC 4.3.2.2). Catalysed by adenylosuccinate lyase: purB (MPUT_0067).
(3) AMP <=> ADP. ATP + AMP <=> 2 ADP (R00127, EC 2.7.4.3). Catalysed by adenylate kinase: adk (MPUT_0161).
(4) ADP <=> ATP. Reaction R00331. No gene is listed for this step.

C1-unit interconversion, prokaryotes (module M00140, partly present):
(1) Tetrahydrofolate <=> 5,10-Methylenetetrahydrofolate. 5,10-Methylenetetrahydrofolate + Glycine + H2O <=> Tetrahydrofolate + L-Serine (R00945, EC 2.1.2.1). Catalysed by glycine hydroxymethyltransferase: glyA (MPUT_0070).
(2) 5,10-Methylenetetrahydrofolate <=> 5,10-Methenyltetrahydrofolate. 5,10-Methylenetetrahydrofolate + NADP+ <=> 5,10-Methenyltetrahydrofolate + NADPH (R01220, EC 1.5.1.5). Catalysed by methylenetetrahydrofolate dehydrogenase (NADP+) / methenyltetrahydrofolate cyclohydrolase: folD (MPUT_0620).
(3) 5,10-Methenyltetrahydrofolate <=> 10-Formyltetrahydrofolate. 5,10-Methenyltetrahydrofolate + H2O <=> 10-Formyltetrahydrofolate + H+ (R01655, EC 3.5.4.9). Catalysed by methylenetetrahydrofolate dehydrogenase (NADP+) / methenyltetrahydrofolate cyclohydrolase: folD.
(4) 10-Formyltetrahydrofolate <=> Tetrahydrofolate. Reaction R00943. No gene is listed for this step.

Further reactions:
  L-Methionine <=> S-Adenosyl-L-methionine. Orthophosphate + Diphosphate + S-Adenosyl-L-methionine <=> ATP + L-Methionine + H2O (R00177, EC 2.5.1.6). Catalysed by S-adenosylmethionine synthetase: metK (MPUT_0255).
  5'-Methylthioadenosine <=> 5-Methylthio-D-ribose. 5'-Methylthioadenosine + H2O <=> Adenine + 5-Methylthio-D-ribose (R01401, EC 3.2.2.9). Catalysed by adenosylhomocysteine nucleosidase: mtnN (MPUT_0362).
  1-(5'-Phosphoribosyl)-5-amino-4-(N-succinocarboxamide)-imidazole <=> 1-(5'-Phosphoribosyl)-5-amino-4-imidazolecarboxamide. 1-(5'-Phosphoribosyl)-5-amino-4-(N-succinocarboxamide)-imidazole <=> Fumarate + 1-(5'-Phosphoribosyl)-5-amino-4-imidazolecarboxamide (R04559, EC 4.3.2.2). Catalysed by adenylosuccinate lyase: purB.
  alpha-D-Glucose 6-phosphate <=> beta-D-Glucose 6-phosphate (R02739, EC 5.3.1.9). Catalysed by glucose-6-phosphate isomerase: pgiB.
  L-Glutamate <=> L-Glutamyl-tRNA(Glu). tRNA(Glu) + L-Glutamate + ATP <=> L-Glutamyl-tRNA(Glu) + Diphosphate + AMP (R05578, EC 6.1.1.24). Catalysed by nondiscriminating glutamyl-tRNA synthetase: gltX (MPUT_0687).
  Glycine <=> Ammonia. Glycine + Tetrahydrofolate + NAD+ <=> 5,10-Methylenetetrahydrofolate + Ammonia + CO2 + NADH + H+ (R01221, EC 1.4.1.27). Catalysed by dihydrolipoyl dehydrogenase: pdhD (MPUT_0556), MPUT_0564.
  Uridine <=> alpha-D-Ribose 1-phosphate. Uridine + Orthophosphate <=> Uracil + alpha-D-Ribose 1-phosphate (R01876, EC 2.4.2.2). Catalysed by pyrimidine-nucleoside phosphorylase: deoA-1 (MPUT_0121), deoA-2 (MPUT_0178).
  Guanosine <=> alpha-D-Ribose 1-phosphate. Guanosine + Orthophosphate <=> Guanine + alpha-D-Ribose 1-phosphate (R02147, EC 2.4.2.1). Catalysed by purine-nucleoside phosphorylase: deoD (MPUT_0120).
  5-Amino-6-(5'-phospho-D-ribitylamino)uracil <=> 5-Amino-6-(1-D-ribitylamino)uracil. 5-Amino-6-(5'-phospho-D-ribitylamino)uracil + H2O <=> 5-Amino-6-(1-D-ribitylamino)uracil + Orthophosphate (R07280, EC 3.1.3.104). Catalysed by 5-amino-6-(5-phospho-D-ribitylamino)uracil phosphatase: MPUT_0642.
  Riboflavin <=> FMN. ATP + Riboflavin <=> ADP + FMN (R00549, EC 2.7.1.26). Catalysed by riboflavin kinase / FMN adenylyltransferase: MPUT_0446, ribF (MPUT_0467).
  FMN <=> FAD. ATP + FMN <=> Diphosphate + FAD (R00161, EC 2.7.7.2). Catalysed by riboflavin kinase / FMN adenylyltransferase: MPUT_0446, ribF.
  Adenylyl-[sulfur-carrier protein] <=> Thiocarboxy-[sulfur-carrier protein]. [Enzyme]-S-sulfanylcysteine + Adenylyl-[sulfur-carrier protein] + Reduced acceptor <=> AMP + Thiocarboxy-[sulfur-carrier protein] + [Enzyme]-cysteine + Acceptor (R07461, EC 2.8.1.4). Catalysed by tRNA uracil 4-sulfurtransferase: thiI (MPUT_0198).
  N-Succinyl-LL-2,6-diaminoheptanedioate <=> LL-2,6-Diaminoheptanedioate. N-Succinyl-LL-2,6-diaminoheptanedioate + H2O <=> Succinate + LL-2,6-Diaminoheptanedioate (R02734, EC 3.5.1.18). Catalysed by succinyl-diaminopimelate desuccinylase: MPUT_0290.
  Nicotinate D-ribonucleotide <=> Deamino-NAD+. ATP + Nicotinate D-ribonucleotide <=> Diphosphate + Deamino-NAD+ (R03005, EC 2.7.7.18). Catalysed by nicotinate-nucleotide adenylyltransferase: nadD (MPUT_0361).
  Deamino-NAD+ <=> NAD+. ATP + Deamino-NAD+ + Ammonia <=> AMP + Diphosphate + NAD+ (R00189, EC 6.3.1.5). Catalysed by NAD+ synthase: nadE (MPUT_0358).
  Enzyme N6-(dihydrolipoyl)lysine <=> Enzyme N6-(lipoyl)lysine. Enzyme N6-(dihydrolipoyl)lysine + NAD+ <=> Enzyme N6-(lipoyl)lysine + NADH + H+ (R07618, EC 1.8.1.4). Catalysed by dihydrolipoyl dehydrogenase: pdhD, MPUT_0564.
  D-Fructose 6-phosphate <=> D-Mannose 6-phosphate. D-Mannose 6-phosphate <=> D-Fructose 6-phosphate (R00772, EC 5.3.1.8). Catalysed by mannose-6-phosphate isomerase: manA (MPUT_0258).
  Anthraniloyl-CoA <=> 2-Methylquinolin-4-ol. Anthraniloyl-CoA + 2 Malonyl-CoA <=> 2-Methylquinolin-4-ol + 3 CO2 + 3 CoA (R12049, EC 2.3.1.-). Catalysed by acyl carrier protein: MPUT_0187.
  Pantetheine 4'-phosphate <=> Dephospho-CoA. ATP + Pantetheine 4'-phosphate <=> Diphosphate + Dephospho-CoA (R03035, EC 2.7.7.3). Catalysed by pantetheine-phosphate adenylyltransferase: coaD (MPUT_0548).
  Inosine <=> Hypoxanthine. Inosine + Orthophosphate <=> Hypoxanthine + alpha-D-Ribose 1-phosphate (R01863, EC 2.4.2.1). Catalysed by purine-nucleoside phosphorylase: deoD.
  Thiamin monophosphate <=> Thiamine. Thiamin monophosphate + H2O <=> Thiamine + Orthophosphate (R02135, EC 3.1.3.100). Catalysed by ribosome biogenesis GTPase / thiamine phosphate phosphatase: rsgA (MPUT_0217).
  Thiamine <=> Thiamin diphosphate. ATP + Thiamine <=> AMP + Thiamin diphosphate (R00619, EC 2.7.6.2). Catalysed by thiamine pyrophosphokinase: MPUT_0219.
  S-Adenosyl-L-homocysteine <=> S-Ribosyl-L-homocysteine. S-Adenosyl-L-homocysteine + H2O <=> S-Ribosyl-L-homocysteine + Adenine (R00194, EC 3.2.2.9). Catalysed by adenosylhomocysteine nucleosidase: mtnN.
  dTMP <=> dTDP. ATP + dTMP <=> ADP + dTDP (R02094, EC 2.7.4.9). Catalysed by dTMP kinase: tmk (MPUT_0716).
  Carbamoyl phosphate <=> L-Citrulline. Carbamoyl phosphate + L-Ornithine <=> Orthophosphate + L-Citrulline (R01398, EC 2.1.3.3). Catalysed by ornithine carbamoyltransferase: arcB (MPUT_0512).
  Dephospho-CoA <=> CoA. ATP + Dephospho-CoA <=> ADP + CoA (R00130, EC 2.7.1.24). Catalysed by dephospho-CoA kinase: coaE (MPUT_0440).
  Ascorbate <=> L-Ascorbate 6-phosphate. Protein N(pi)-phospho-L-histidine + Ascorbate <=> Protein histidine + L-Ascorbate 6-phosphate (R07671, EC 2.7.1.194). Catalysed by ascorbate PTS system EIIA or EIIAB component: MPUT_0385; ascorbate PTS system EIIB component: MPUT_0384.
  GMP <=> GDP. ATP + GMP <=> ADP + GDP (R00332, EC 2.7.4.8). Catalysed by guanylate kinase: gmk (MPUT_0212).
  UMP <=> UDP. ATP + UMP <=> ADP + UDP (R00158, EC 2.7.4.22). Catalysed by uridylate kinase: pyrH (MPUT_0294).
  Dihydrolipoylprotein <=> Lipoylprotein. Dihydrolipoylprotein + NAD+ <=> Lipoylprotein + NADH + H+ (R03815, EC 1.8.1.4). Catalysed by dihydrolipoyl dehydrogenase: pdhD, MPUT_0564.
  1-Acyl-sn-glycerol 3-phosphate <=> Phosphatidate. Phosphatidate + CoA <=> 1-Acyl-sn-glycerol 3-phosphate + Acyl-CoA (R02241, EC 2.3.1.51). Catalysed by 1-acyl-sn-glycerol-3-phosphate acyltransferase: MPUT_0487.
  alpha-D-Glucose 6-phosphate <=> D-Glucose 1-phosphate. D-Glucose 1-phosphate <=> alpha-D-Glucose 6-phosphate (R00959, EC 5.4.2.2). Catalysed by phosphoglucomutase: MPUT_0122.
  Phosphatidate <=> CDP-diacylglycerol. CTP + Phosphatidate <=> Diphosphate + CDP-diacylglycerol (R01799, EC 2.7.7.41). Catalysed by phosphatidate cytidylyltransferase: cdsA (MPUT_0477).
  D-Glucose 1-phosphate <=> D-Glucose 6-phosphate (R08639, EC 5.4.2.2). Catalysed by phosphoglucomutase: MPUT_0122.
  D-Ribose 5-phosphate <=> 5-Phospho-alpha-D-ribose 1-diphosphate. ATP + D-Ribose 5-phosphate <=> AMP + 5-Phospho-alpha-D-ribose 1-diphosphate (R01049, EC 2.7.6.1). Catalysed by ribose-phosphate pyrophosphokinase: prs (MPUT_0030).
  2-Oxoadipate <=> Glutaryl-CoA. 2-Oxoadipate + CoA + NAD+ <=> Glutaryl-CoA + CO2 + NADH + H+ (R01933, EC 1.2.1.-). Catalysed by dihydrolipoyl dehydrogenase: pdhD, MPUT_0564.
  Octanoic acid <=> [Lipoyl-carrier protein E2]-N6-octanoyl-L-lysine. ATP + Octanoic acid + Lipoyl-carrier protein E2 <=> [Lipoyl-carrier protein E2]-N6-octanoyl-L-lysine + AMP + Diphosphate (R12429, EC 6.3.1.20). Catalysed by lipoate---protein ligase: lplA (MPUT_0112), MPUT_0560.
  Retinol <=> Retinal. Retinol + NAD+ <=> Retinal + NADH + H+ (R02124, EC 1.1.1.1). Catalysed by alcohol dehydrogenase, propanol-preferring: adh (MPUT_0517).
  CoA <=> Acyl-carrier protein. CoA + Apo-[acyl-carrier protein] <=> Adenosine 3',5'-bisphosphate + Acyl-carrier protein (R01625, EC 2.7.8.7). Catalysed by holo-[acyl-carrier protein] synthase: acpS (MPUT_0489).
  Propanoyl-CoA <=> Propanoyl phosphate. Propanoyl-CoA + Orthophosphate <=> Propanoyl phosphate + CoA (R00921, EC 2.3.1.8). Catalysed by phosphate acetyltransferase: pta.
  Ammonia <=> Carbamoyl phosphate. ATP + Ammonia + HCO3- <=> ADP + Carbamoyl phosphate + H2O (R00150, EC 2.7.2.2). Catalysed by carbamate kinase: arcC (MPUT_0511).
  Pyruvate <=> Acetyl-CoA. Pyruvate + CoA + NAD+ <=> Acetyl-CoA + CO2 + NADH + H+ (R00209, EC 1.2.1.104). Catalysed by pyruvate dehydrogenase E1 component subunit alpha: pdhA (MPUT_0559); pyruvate dehydrogenase E1 component subunit beta: pdhB (MPUT_0558); dihydrolipoyl dehydrogenase: pdhD, MPUT_0564; pyruvate dehydrogenase E2 component (dihydrolipoyllysine-residue acetyltransferase): pdhC (MPUT_0557).
  Pyruvate <=> (S)-Lactate. (S)-Lactate + NAD+ <=> Pyruvate + NADH + H+ (R00703, EC 1.1.1.27). Catalysed by L-lactate dehydrogenase: ldh (MPUT_0032).
  Phosphoenolpyruvate <=> Pyruvate. Nucleoside triphosphate + Pyruvate <=> NDP + Phosphoenolpyruvate (R02320, EC 2.7.1.40). Catalysed by pyruvate kinase: pyk.
  2-Oxoglutarate <=> Succinyl-CoA. 2-Oxoglutarate + CoA + NAD+ <=> Succinyl-CoA + CO2 + NADH + H+ (R08549, EC 1.2.1.105). Catalysed by dihydrolipoyl dehydrogenase: pdhD, MPUT_0564.
  GTP <=> Guanosine 3'-diphosphate 5'-triphosphate. ATP + GTP <=> AMP + Guanosine 3'-diphosphate 5'-triphosphate (R00429, EC 2.7.6.5). Catalysed by GTP diphosphokinase / guanosine-3',5'-bis(diphosphate) 3'-diphosphatase: MPUT_0346.
  Guanosine 3',5'-bis(diphosphate) <=> GDP. Guanosine 3',5'-bis(diphosphate) + H2O <=> GDP + Diphosphate (R00336, EC 3.1.7.2). Catalysed by GTP diphosphokinase / guanosine-3',5'-bis(diphosphate) 3'-diphosphatase: MPUT_0346.
  GDP <=> GTP. GTP + Pyruvate <=> GDP + Phosphoenolpyruvate (R00430, EC 2.7.1.40). Catalysed by pyruvate kinase: pyk.
  Guanine <=> GMP. GMP + Diphosphate <=> Guanine + 5-Phospho-alpha-D-ribose 1-diphosphate (R01229, EC 2.4.2.8). Catalysed by hypoxanthine phosphoribosyltransferase: hpt-2 (MPUT_0573), hpt-1 (MPUT_0574).
  Xanthine <=> Xanthosine 5'-phosphate. Xanthosine 5'-phosphate + Diphosphate <=> Xanthine + 5-Phospho-alpha-D-ribose 1-diphosphate (R02142, EC 2.4.2.8). Catalysed by hypoxanthine phosphoribosyltransferase: hpt-2, hpt-1.
